# Sulfur cycle - Paucilactobacillus nenjiangensis
KEGG pathway lnn01320
Organism: Paucilactobacillus nenjiangensis (Prokaryotes > Bacteria > Bacilli > Paucilactobacillus)
Derived from the reference map by orthology, which does not show that the pathway is active here.
Class: Pathway map

Sulfur is one of the six most common chemical elements CHNOPS that constitute living organisms. This map shows a biogeochemical cycle of sulfur compounds and how different microorganisms are responsible for chemical transformations under different environments including atmospheric, hydrospheric and lithospheric environments. Details of chemical reactions and responsible enzymes are shown in map00920 for Sulfur metabolism. Here chemical transformations are represented by KEGG modules, including sulfur reduction from elemental sulfur to hydrogen sulfide by sulfur-reducing bacteria and archaea, sulfide oxidation from hydrogen sulfide to elemental sulfur by sulfur-oxidizing phototrophs, sulfur oxidataion from thiosulfate to sulfate by sulfur-oxidizing chemotrophs, dissimilatory sulfate reduction by sulfate-reducing bacteria and archaea, and assimilatory sulfate reduction by both prokaryotes and eukaryotes excluding animals.

Reactions
Hydrogen sulfide => L-Cysteine. O-Acetyl-L-serine + Hydrogen sulfide <=> L-Cysteine + Acetate (R00897, EC 2.5.1.47). Catalysed by cysteine synthase: F0161_09845.

Modules complete in this genome
Cysteine biosynthesis, serine => cysteine (M00021)
